Cardiolipin Biosynthesis CL(20:5(5Z,8Z,11Z,14Z,17Z)/20:2(11Z,14Z)/20:3(11Z,14Z,17Z)/18:4(6Z,9Z,12Z,15Z)) (SMP0330250)

Organism: Mus musculus
Category: Metabolite Pathway / Metabolic

Summary:
Cardiolipin (CL) is an important component of the inner mitochondrial membrane where it constitutes about 20% of the total lipid composition. It is essential for the optimal function of numerous enzymes that are involved in mitochondrial energy metabolism (Wikipedia). Cardiolipin biosynthesis occurs mainly in the mitochondria, but there also exists an alternative synthesis route for CDP-diacylglycerol that takes place in the endoplasmic reticulum. This second route may supplement this pathway. All membrane-localized enzymes are coloured dark green in the image. First, dihydroxyacetone phosphate (or glycerone phosphate) from glycolysis is used by the cytosolic enzyme glycerol-3-phosphate dehydrogenase [NAD(+)] to synthesize sn-glycerol 3-phosphate. Second, the mitochondrial outer membrane enzyme glycerol-3-phosphate acyltransferase esterifies an acyl-group to the sn-1 position of sn-glycerol 3-phosphate to form 1-acyl-sn-glycerol 3-phosphate (lysophosphatidic acid or LPA). Third, the enzyme 1-acyl-sn-glycerol-3-phosphate acyltransferase converts LPA into phosphatidic acid (PA or 1,2-diacyl-sn-glycerol 3-phosphate) by esterifying an acyl-group to the sn-2 position of the glycerol backbone. PA is then transferred to the inner mitochondrial membrane to continue cardiolipin synthesis. Fourth, magnesium-dependent phosphatidate cytidylyltransferase catalyzes the conversion of PA into CDP-diacylglycerol. Fifth, CDP-diacylglycerol--glycerol-3-phosphate 3-phosphatidyltransferase synthesizes phosphatidylglycerophosphate (PGP). Sixth, phosphatidylglycerophosphatase and protein-tyrosine phosphatase dephosphorylates PGP to form phosphatidylglycerol (PG). Last, cardiolipin synthase catalyzes the synthesis of cardiolipin by transferring a phosphatidyl group from a second CDP-diacylglycerol to PG. It requires a divalent metal cation cofactor.

References:
PMID 3027100, PMID 3755721, PMID 3015943, PMID 1721057, PMID 16682971, PMID 16141072